Nitrogen metabolism in an organism or community that the file does not name
Subsystem of 598 (SBRG/Pseudomonas_putida_GEMs), a genome-scale metabolic model of an organism or community that the file does not name. It holds 13 reactions and 17 genes.
The model file names no subsystems; reactions are grouped by the subsystem or pathway that their identifiers have in BiGG, VMH, KEGG or MetaCyc, so a group may be only a fragment of its pathway.

1. agmatine deaminase (AGMDA), EC 3.5.3.12
   Agmatine + H2O → N-Carbamoylputrescine + H+ + Ammonium  (cytosol)
   Genes: 12633_00289

2. N carbamoylputrescine amidohydrolase (CBPAH), EC 3.5.1.53
   N-Carbamoylputrescine + 2 H2O + 2 H+ → Bicarbonate + Ammonium + Putrescine  (cytosol)
   Genes: PP_5340

3. Cyanate lyase (CYNL)
   Cyanate + H+ + Bicarbonate → Carbamate + CO2  (cytosol)
   Genes: 12633_01687

4. allantoinase (ALLTN), EC 3.5.2.5
   Allantoin + H2O → Allantoate + H+  (cytosol)
   Genes: PP_4286

5. Carbamate kinase (CBMKr), EC 2.7.2.2
   ATP + CO2 + Ammonium ⇌ ADP + Carbamoyl phosphate + 2 H+  (cytosol)
   Genes: 12633_01021

6. carboxylic acid dissociation (H2CO3D), EC 4.2.1.1
   CO2 + H2O ⇌ Carbonic acid  (cytosol)
   Genes: PP_0100

7. nitric oxide dioxygenase (NODOx), EC 1.14.12.17
   NADH + 2 Nitric oxide + 2 O2 → H+ + NAD+ + 2 Nitrate  (cytosol)
   Genes: 12633_00867 or 12633_04262

8. nitrate reductase NADH (NITR), EC 1.7.1.1
   H+ + NADH + Nitrate → H2O + NAD+ + Nitrite  (cytosol)
   Genes: PP_1703 or 12633_04347

9. Ureidoglycolate hydrolase (UGLYCH), EC 3.5.3.19
   H2O + 2 H+ + (-)-Ureidoglycolate → CO2 + Glyoxylate + 2 Ammonium  (cytosol)
   Genes: PP_4288

10. Tyramine:oxygen oxidoreductase(deaminating)(flavin-containing) (periplasm) (TYROXDApp), EC 1.4.3.21, 1.4.3.22, 1.4.3.4
   H2O + O2 + Tyramine → 4-Hydroxyphenylacetaldehyde + Hydrogen peroxide + Ammonium  (compartment p)
   Genes: tynA

11. Formamidase (FORA), EC 3.5.1.49
   Formamide + H2O → Formate + H+ + Ammonium  (cytosol)
   Genes: 31800_02109

12. Glutamate dehydrogenase (NAD) (GDH1), EC 1.4.1.2, 1.4.1.3, 1.4.1.4
   L-Glutamate + H2O + NAD+ → 2-Oxoglutarate + 2 H+ + NADH + Ammonia  (cytosol)
   Genes: 12633_01586

13. Glutamate synthase (NADPH) (GLUS_nadph), EC 1.4.1.13
   2-Oxoglutarate + L-Glutamine + H+ + NADPH → 2 L-Glutamate + NADP+  (chloroplast)
   Genes: 12633_00292 or 12633_04367 or 12633_03638